One subsystem of Genome-scale model of Yarrowia lipolytica W29 (yhong075-sketch/iyali26_gem), a genome-scale metabolic model of Yarrowia lipolytica: 7 reactions and 11 genes.

1. deoxyhypusine synthase, cytosolic/mitochondrial, EC 1.5.99.6, 2.5.1.46
   H2O [cytoplasm] + spermidine [cytoplasm] + ubiquinone-9 [mitochondria] => 4-aminobutanal [cytoplasm] + trimethylenediamine [cytoplasm] + ubiquinol-9 [mitochondria]
   Genes: COBRAProtein270

2. primary-amine oxidase, EC 1.4.3.-
   H2O + oxygen + trimethylenediamine + H+_p+1 => ammonium + 3-aminopropanal + hydrogen peroxide  (cytoplasm)
   Genes: YALI1_C25512g or YALI1_C31510g
   KEGG R04027; MetaNetX MNXR101975

3. aldehyde dehydrogenase (3-aminopropanal, NAD), EC 1.2.1.3, 1.2.1.-, 1.2.1.19, 1.2.1.5
   H2O + NAD + 3-aminopropanal => NADH + beta-alanine + H+_p+1  (cytoplasm)
   Genes: YALI1_C04093g or YALI1_D10197g or COBRAProtein147 or YALI1_F06858g
   MetaNetX MNXR152951

4. 3-aminopropanal:NAD+ oxidoreductase, EC 1.2.1.-, 1.2.1.19, 1.2.1.3, 1.2.1.5
   H2O + NAD + 3-aminopropanal => NADH + beta-alanine + H+_p+1  (cytoplasm)
   Genes: YALI1_D10197g or YALI1_F06858g or YALI1_B02194g or YALI1_C04093g or COBRAProtein147 or YALI1_F31215g
   Rhea 30695, 30696; KEGG R00904; MetaNetX MNXR152952

5. 3-aminopropanal:NAD+ oxidoreductase, EC 1.2.1.-, 1.2.1.19, 1.2.1.3, 1.2.1.5
   H2O + NAD + 3-aminopropanal => NADH + beta-alanine + H+_p+1  (cytoplasm)
   Genes: YALI1_B02194g or YALI1_C04093g or COBRAProtein147 or YALI1_F31215g
   Rhea 30695, 30696; KEGG R00904; MetaNetX MNXR152952

6. L-aspartate 1-carboxy-lyase (beta-alanine-forming), EC 4.1.1.15
   L-aspartate => carbon dioxide + beta-alanine  (cytoplasm)
   Genes: YALI1_F11827g or YALI1_C23902g
   Rhea 19497, 19498; KEGG R00489; MetaNetX MNXR96077

7. Spermidine:(acceptor) oxidoreductase, EC 2.5.1.46
   H2O + oxygen + spermidine => hydrogen peroxide + trimethylenediamine + 4-Aminobutyraldehyde  (cytoplasm)
   Genes: COBRAProtein270
   Rhea 25820, 25821; KEGG R01914; MetaNetX MNXR104481

Subsystem: beta-Alanine metabolism